Glutathione Metabolism (SMP0404135)

Organism: Salmonella enterica subsp. enterica serovar Heidelberg str. SL476
Category: Metabolite Pathway / Metabolic
Propagated by homology from SMP0000853

Description
The biosynthesis of glutathione starts with the introduction of L-glutamic acid through either a glutamate:sodium symporter, glutamate / aspartate : H+ symporter GltP or a glutamate / aspartate ABC transporter. Once in the cytoplasm, L-glutamice acid reacts with L-cysteine through an ATP glutamate-cysteine ligase resulting in gamma-glutamylcysteine. This compound reacts which Glycine through an ATP driven glutathione synthetase thus catabolizing Glutathione. This compound is metabolized through a spontaneous reaction with an oxidized glutaredoxin resulting in a reduced glutaredoxin and an oxidized glutathione. This compound is reduced by a NADPH glutathione reductase resulting in a glutathione. Glutathione can then be degraded into various different glutathione containing compounds by reacting with a napthalene or Bromobenzene-2,3-oxide through a glutathione S-transferase.